One subsystem of 428 (emmaatlls/git_repository_emma), a genome-scale metabolic model of an organism or community that the file does not name: 7 reactions and 14 genes.
The model file names no subsystems; reactions are grouped by the subsystem or pathway that their identifiers have in BiGG, VMH, KEGG or MetaCyc, so a group may be only a fragment of its pathway.

reaction | equation | compartment | EC | gene rule | PMID
2-dehydro-3-deoxy-phosphogluconate aldolase | 4 Hydroxy 2 oxoglutarate <=> Glyoxylate + Pyruvate | cytosol | 4.1.3.16, 4.1.3.42 | IHNGAE_01387 | -
Glyoxylate oxidase | Glyoxylate + H2O + NAD+ => 2 H+ + NADH + Oxalate | cytosol | - | IHNGAE_03563 | -
Serine-glyoxilate aminotransferase | Glyoxylate + L-Serine <=> Glycine + Hydroxypyruvate | cytosol | 2.6.1.45 | - | -
Glycine oxidase | Glycine + H2O + O2 => Glyoxylate + Hydrogen peroxide + Ammonium | cytosol | 1.4.3.19, 1.4.3.3 | IHNGAE_02848 or IHNGAE_04084 | -
Glycolate oxidase | Glycolate + O2 => Glyoxylate + Hydrogen peroxide | cytosol | 1.1.3.15 | IHNGAE_01399 or IHNGAE_01565 or (IHNGAE_00689 and IHNGAE_00691 and IHNGAE_00963) | -
(3R)-3-Hydroxybutanoyl-CoA hydro-lyase | (R)-3-Hydroxybutyryl-CoA <=> Crotonoyl-CoA + H2O | cytosol | 4.2.1.55 | IHNGAE_01418 or IHNGAE_03524 or IHNGAE_03525 or IHNGAE_04399 | -
Tartronate semialdehyde reductase (NADP) | 2-Hydroxy-3-oxopropanoate + H+ + NADPH => (R)-Glycerate + NADP+ | cytosol | - | IHNGAE_04158 | -

Genes: IHNGAE_01387, IHNGAE_03563, IHNGAE_01399, IHNGAE_01565, IHNGAE_00689, IHNGAE_00691, IHNGAE_00963, IHNGAE_02848, IHNGAE_04084, IHNGAE_01418, IHNGAE_03524, IHNGAE_03525, IHNGAE_04399, IHNGAE_04158

Subsystem: Glyoxylate and dicarboxylate metabolism